One subsystem of Nostoc-punctiforme (paromita98/RECONSTRUCTION-OF-GENOME-SCALE-METABOLIC-MODEL), a genome-scale metabolic model of Nostoc punctiforme: 13 reactions and 2 genes.

- H2O + GSH → L-Glutamate + Cys-Gly in the cytosol. glutathione gamma-glutamylaminopeptidase (EC 3.4.19.13), encoded by NC_010628_1_3293221_3294924. KEGG R00494; MetaNetX MNXR100136.
- H2O + L-alanine-L-glutamate ⇌ L-Glutamate + L-Alanine in the cytosol. L-alanyl-gamma-L-glutamate peptidase (EC 3.4.13.18), encoded by NC_010628_1_141455_142921. MetaNetX MNXR101011.
- H2O + Cys-Gly → Glycine + L-Cysteine in the cytosol. L-cysteinylglycine dipeptidase (EC 3.4.11.1, 3.4.1.1), encoded by NC_010628_1_141455_142921. KEGG R00899; MetaNetX MNXR95828.
- H2O + Carnosine ⇌ beta-Alanine + L-Histidine in the cytosol. Nalpha-(beta-alanyl)-L-histidine hydrolase (EC 3.4.13.18), encoded by NC_010628_1_141455_142921. KEGG R01166; MetaNetX MNXR106849.
- H2O + Homocarnosine ⇌ L-Histidine + GABA in the cytosol. alpha-Aminobutyryl histidine hydrolase (EC 3.4.13.18), encoded by NC_010628_1_141455_142921. KEGG R01992; MetaNetX MNXR95133.
- H2O + ala-L-asp-L → L-Alanine + L-Aspartate in the cytosol. aminopeptidase (EC 3.4.13.18), encoded by NC_010628_1_141455_142921. MetaNetX MNXR123344.
- H2O + Gly-Met → L-Methionine + Glycine in the cytosol. aminopeptidase (EC 3.4.13.18), encoded by NC_010628_1_141455_142921. MetaNetX MNXR123343.
- H2O + gly-asp-L → L-Aspartate + Glycine in the cytosol. aminopeptidase (EC 3.4.13.18), encoded by NC_010628_1_141455_142921. MetaNetX MNXR123354.
- H2O + Ala-Gln → L-Glutamine + L-Alanine in the cytosol. aminopeptidase (EC 3.4.13.18), encoded by NC_010628_1_141455_142921. MetaNetX MNXR123345.
- H2O + L-alanylglycine → L-Alanine + Glycine in the cytosol. aminopeptidase (EC 3.4.13.18), encoded by NC_010628_1_141455_142921. MetaNetX MNXR123346.
- H2O + Ala-His → L-Alanine + L-Histidine in the cytosol. aminopeptidase (EC 3.4.13.18), encoded by NC_010628_1_141455_142921. MetaNetX MNXR123347.
- H2O + Ala-Leu → L-Alanine + L-Leucine in the cytosol. aminopeptidase (EC 3.4.13.18), encoded by NC_010628_1_141455_142921. MetaNetX MNXR123348.
- H2O + Gly-Gln → L-Glutamine + Glycine in the cytosol. aminopeptidase (EC 3.4.13.18), encoded by NC_010628_1_141455_142921. MetaNetX MNXR123351.

Genes: NC_010628_1_3293221_3294924, NC_010628_1_141455_142921

Subsystem: glutathione degradation (DUG pathway-yeast)